A KEGG organism pathway
Organism: Telmatherina bonti
Projected from a reference pathway through KEGG orthologs, so not all of it need apply to this organism.
Only part of this genome's gene assignments is listed here.

Reactions:
14-Demethyllanosterol <=> 4alpha-Methylzymosterol-4-carboxylate. 14-Demethyllanosterol + 6 Ferrocytochrome b5 + 3 Oxygen + 6 H+ <=> 4alpha-Methylzymosterol-4-carboxylate + 6 Ferricytochrome b5 + 4 H2O (R07509, EC 1.14.18.9). Catalysed by methylsterol monooxygenase: msmo1 (306772439).
4alpha-Methylzymosterol <=> 4alpha-Carboxy-5alpha-cholesta-8,24-dien-3beta-ol. 4alpha-Methylzymosterol + 6 Ferrocytochrome b5 + 3 Oxygen + 6 H+ <=> 4alpha-Carboxy-5alpha-cholesta-8,24-dien-3beta-ol + 6 Ferricytochrome b5 + 4 H2O (R12403, EC 1.14.18.9). Catalysed by methylsterol monooxygenase: msmo1.
OPC8-CoA <=> trans-2-Enoyl-OPC8-CoA. OPC8-CoA + FAD <=> trans-2-Enoyl-OPC8-CoA + FADH2 (R07888, EC 1.3.3.6). Catalysed by acyl-CoA oxidase: LOC306769469 (306769469), LOC306769562 (306769562), acox1 (306774940).
OPC6-CoA <=> trans-2-Enoyl-OPC6-CoA. OPC6-CoA + FAD <=> trans-2-Enoyl-OPC6-CoA + FADH2 (R07892, EC 1.3.3.6). Catalysed by acyl-CoA oxidase: LOC306769469, LOC306769562, acox1.
OPC4-CoA <=> trans-2-Enoyl-OPC4-CoA. OPC4-CoA + FAD <=> trans-2-Enoyl-OPC4-CoA + FADH2 (R07896, EC 1.3.3.6). Catalysed by acyl-CoA oxidase: LOC306769469, LOC306769562, acox1.
Acetyl-CoA <=> Acetoacetyl-CoA. 2 Acetyl-CoA <=> CoA + Acetoacetyl-CoA (R00238, EC 2.3.1.16). Catalysed by acetyl-CoA acyltransferase 2: acaa2 (306763835).
(R)-Mevalonate <=> (R)-5-Phosphomevalonate. ATP + (R)-Mevalonate <=> ADP + (R)-5-Phosphomevalonate (R02245, EC 2.7.1.36). Catalysed by mevalonate kinase: mvk (306764369).
L-Glutamate <=> L-Glutamyl-tRNA(Glu). tRNA(Glu) + L-Glutamate + ATP <=> L-Glutamyl-tRNA(Glu) + Diphosphate + AMP (R05578, EC 6.1.1.17). Catalysed by glutamyl-tRNA synthetase: ears2 (306774596).
Hydroxypyruvate <=> D-Glycerate. D-Glycerate + NAD+ <=> Hydroxypyruvate + NADH + H+ (R01388, EC 1.1.1.81). Catalysed by glyoxylate/hydroxypyruvate reductase: grhpra (306763663), grhprb (306774387).
Hydroxypyruvate <=> D-Glycerate. D-Glycerate + NADP+ <=> Hydroxypyruvate + NADPH + H+ (R01392, EC 1.1.1.79, 1.1.1.81). Catalysed by glyoxylate/hydroxypyruvate reductase: grhpra, grhprb.
Glycine <=> Ammonia. Glycine + Tetrahydrofolate + NAD+ <=> 5,10-Methylenetetrahydrofolate + Ammonia + CO2 + NADH + H+ (R01221, EC 1.4.1.27). Catalysed by glycine cleavage system T protein (aminomethyltransferase): amt (306755072).
L-Methionine <=> S-Adenosyl-L-methionine. Orthophosphate + Diphosphate + S-Adenosyl-L-methionine <=> ATP + L-Methionine + H2O (R00177, EC 2.5.1.6). Catalysed by S-adenosylmethionine synthetase: mat2b (306761839), mat1a (306762426), mat2ab (306764615), mat2aa (306768255), mat2al (306768676), LOC306771837 (306771837).
Citrate <=> cis-Aconitate. Citrate <=> cis-Aconitate + H2O (R01325, EC 4.2.1.3). Catalysed by aconitate hydratase: LOC306765408 (306765408), aco1 (306769339), aco2 (306771961).
cis-Aconitate <=> Isocitrate. Isocitrate <=> cis-Aconitate + H2O (R01900, EC 4.2.1.3). Catalysed by aconitate hydratase: LOC306765408, aco1, aco2.
L-Glutamine <=> Carbamoyl phosphate. 2 ATP + L-Glutamine + HCO3- + H2O <=> 2 ADP + Orthophosphate + L-Glutamate + Carbamoyl phosphate (R00575, EC 6.3.5.5). Catalysed by carbamoyl-phosphate synthase / aspartate carbamoyltransferase / dihydroorotase: cad (306767326).
L-Citrulline <=> N-(L-Arginino)succinate. ATP + L-Citrulline + L-Aspartate <=> AMP + Diphosphate + N-(L-Arginino)succinate (R01954, EC 6.3.4.5). Catalysed by argininosuccinate synthase: ass1 (306768065).
Isopentenyl diphosphate + Dimethylallyl diphosphate <=> Geranyl diphosphate. Dimethylallyl diphosphate + Isopentenyl diphosphate <=> Diphosphate + Geranyl diphosphate (R01658, EC 2.5.1.1). Catalysed by geranylgeranyl diphosphate synthase, type III: ggps1 (306761999).
Isopentenyl diphosphate + Geranyl diphosphate <=> trans,trans-Farnesyl diphosphate. Geranyl diphosphate + Isopentenyl diphosphate <=> Diphosphate + trans,trans-Farnesyl diphosphate (R02003, EC 2.5.1.10). Catalysed by geranylgeranyl diphosphate synthase, type III: ggps1.
Isopentenyl diphosphate + trans,trans-Farnesyl diphosphate <=> Geranylgeranyl diphosphate. trans,trans-Farnesyl diphosphate + Isopentenyl diphosphate <=> Diphosphate + Geranylgeranyl diphosphate (R02061, EC 2.5.1.29). Catalysed by geranylgeranyl diphosphate synthase, type III: ggps1.
Acetaldehyde <=> Acetate. Acetaldehyde + NAD+ + H2O <=> Acetate + NADH + H+ (R00710, EC 1.2.1.3). Catalysed by aldehyde dehydrogenase family 9 member A1: aldh9a1b (306758341).
Acetate <=> Acetyl-CoA. ATP + Acetate + CoA <=> AMP + Diphosphate + Acetyl-CoA (R00235, EC 6.2.1.1). Catalysed by acetyl-CoA synthetase: acss2 (306754665), acss2l (306758226), LOC306767363 (306767363).
Propanoyl-CoA + Acetyl-CoA <=> 2-Methylacetoacetyl-CoA. Propanoyl-CoA + Acetyl-CoA <=> CoA + 2-Methylacetoacetyl-CoA (R00927, EC 2.3.1.16). Catalysed by acetyl-CoA acyltransferase 2: acaa2.
Pyruvate <=> Phosphoenolpyruvate. ATP + Pyruvate <=> ADP + Phosphoenolpyruvate (R00200, EC 2.7.1.40). Catalysed by pyruvate kinase: pkma (306760263), LOC306763374 (306763374).
Sinapyl alcohol <=> Syringyl lignin (R03919, EC 1.11.1.7). Catalysed by peroxiredoxin 6: LOC306758544 (306758544), prdx6 (306759146).
Dopamine <=> 3,4-Dihydroxyphenylacetaldehyde. Dopamine + H2O + Oxygen <=> 3,4-Dihydroxyphenylacetaldehyde + Ammonia + Hydrogen peroxide (R04300, EC 1.4.3.21). Catalysed by primary-amine oxidase: aoc2 (306765901).
Coniferyl alcohol <=> Guaiacyl lignin (R02596, EC 1.11.1.7). Catalysed by peroxiredoxin 6: LOC306758544, prdx6.
4-Coumaryl alcohol <=> p-Hydroxyphenyl lignin (R04007, EC 1.11.1.7). Catalysed by peroxiredoxin 6: LOC306758544, prdx6.
L-Serine <=> Pyruvate. L-Serine <=> Pyruvate + Ammonia (R00220, EC 4.3.1.19). Catalysed by threonine dehydratase: LOC306762120 (306762120).
L-Serine <=> O-Phospho-L-serine. O-Phospho-L-serine + H2O <=> L-Serine + Orthophosphate (R00582, EC 3.1.3.3). Catalysed by phosphoserine phosphatase: psph (306760360).
L-Serine <=> L-Cysteine. L-Serine + Hydrogen sulfide <=> L-Cysteine + H2O (R00891, EC 4.2.1.22). Catalysed by cystathionine beta-synthase: LOC306773997 (306773997).
L-Serine <=> L-Cystathionine. L-Serine + L-Homocysteine <=> L-Cystathionine + H2O (R01290, EC 4.2.1.22). Catalysed by cystathionine beta-synthase: LOC306773997.
L-Cystathionine <=> L-Homocysteine. L-Cystathionine + H2O <=> L-Homocysteine + Ammonia + Pyruvate (R01286, EC 4.4.1.13). Catalysed by kynurenine---oxoglutarate transaminase / cysteine-S-conjugate beta-lyase / glutamine---phenylpyruvate transaminase: LOC306759033 (306759033), kyat1 (306767971).
L-Homocysteine <=> L-Methionine. Betaine + L-Homocysteine <=> N,N-Dimethylglycine + L-Methionine (R02821, EC 2.1.1.5). Catalysed by betaine-homocysteine S-methyltransferase: LOC306764276 (306764276), LOC306764449 (306764449), bhmt (306768216).
2-Phospho-D-glycerate <=> 3-Phospho-D-glycerate (R01518, EC 5.4.2.11). Catalysed by 2,3-bisphosphoglycerate-dependent phosphoglycerate mutase: LOC306762707 (306762707), pgam2 (306768818), pgam1b (306774544); bisphosphoglycerate/phosphoglycerate mutase: bpgm (306765622).
Ammonia <=> L-Glutamine. L-Glutamine + H2O <=> L-Glutamate + Ammonia (R00256, EC 6.3.5.5). Catalysed by carbamoyl-phosphate synthase / aspartate carbamoyltransferase / dihydroorotase: cad.
ATP + Glycerone <=> ADP + Glycerone phosphate (R01011, EC 2.7.1.29). Catalysed by triose/dihydroxyacetone kinase / FAD-AMP lyase (cyclizing): tkfc (306768848).
Links 1-Acylglycerol and Glycerol. 1-Acylglycerol + H2O <=> Glycerol + Fatty acid (R01351, EC 3.1.1.23). Catalysed by abhydrolase domain-containing protein 16A: abhd16a (306755740).
Links D-Glyceraldehyde and D-Glycerate. D-Glyceraldehyde + NAD+ + H2O <=> D-Glycerate + NADH + H+ (R01752, EC 1.2.1.3). Catalysed by aldehyde dehydrogenase family 9 member A1: aldh9a1b.
Links Triacylglycerol and 1,2-Diacyl-sn-glycerol. Triacylglycerol + H2O <=> 1,2-Diacyl-sn-glycerol + Fatty acid (R02250, EC 3.1.1.3). Catalysed by patatin-like phospholipase domain-containing protein 2: pnpla2 (306765308); endothelial lipase: lipg (306764767).
1,2-Diacyl-sn-glycerol <=> Phosphatidate. Phosphatidate + H2O <=> 1,2-Diacyl-sn-glycerol + Orthophosphate (R02239, EC 3.1.3.4). Catalysed by phospholipid phosphatase: LOC306758143 (306758143), plpp3 (306759408), plpp2b (306760015), LOC306764418 (306764418), ppap2d (306765509), plpp1a (306768410), LOC306772107 (306772107), LOC306774955 (306774955); phosphatidate phosphatase LPIN: lpin2 (306758296), lpin1a (306761861), lpin1b (306767875), LOC306770499 (306770499).
Phosphatidate <=> 1-Acyl-sn-glycerol 3-phosphate. Phosphatidate + CoA <=> 1-Acyl-sn-glycerol 3-phosphate + Acyl-CoA (R02241, EC 2.3.1.51). Catalysed by lysocardiolipin and lysophospholipid acyltransferase: lclat1 (306772418); lysophosphatidic acid acyltransferase / lysophosphatidylinositol acyltransferase: agpat4 (306762678), agpat3 (306766678).
Phosphatidylcholine <=> (9Z,12Z,15Z)-Octadecatrienoic acid. Phosphatidylcholine + H2O <=> 1-Acyl-sn-glycero-3-phosphocholine + (9Z,12Z,15Z)-Octadecatrienoic acid (R07859, EC 3.1.1.4). Catalysed by secretory phospholipase A2: pla2g10 (306765511), LOC306768671 (306768671), pla2g12a (306774505), LOC306774581 (306774581); cytosolic phospholipase A2: pla2g4ab (306759372); calcium-independent phospholipase A2: pla2g6 (306774852).
Phosphatidylethanolamine <=> 1,2-Diacyl-sn-glycerol. Phosphatidylethanolamine + H2O <=> 1,2-Diacyl-sn-glycerol + Ethanolamine phosphate (R02052, EC 3.1.4.62). Catalysed by sphingomyelin synthase / ceramide phosphoethanolamine synthase / phosphatidylethanolamine phospholipase C: sgms1a (306762527), sgms2b (306769065), sgms2a (306774323); ceramide phosphoethanolamine synthase / phosphatidylethanolamine phospholipase C: LOC306762235 (306762235).
N-Methylputrescine <=> 1-Methylpyrrolinium. N-Methylputrescine + Oxygen + H+ <=> 1-Methylpyrrolinium + Hydrogen peroxide + Ammonia (R04027, EC 1.4.3.21). Catalysed by primary-amine oxidase: aoc2.
D-Glyceraldehyde 3-phosphate <=> Glycerone phosphate (R01015, EC 5.3.1.1). Catalysed by triosephosphate isomerase (TIM): tpi1b (306756056), tpi1a (306769877).
L-Arginine <=> L-Citrulline. 2 L-Arginine + 4 Oxygen + 3 NADPH + 3 H+ <=> 2 Nitric oxide + 2 L-Citrulline + 3 NADP+ + 4 H2O (R00557, EC 1.14.13.39). Catalysed by nitric-oxide synthase, brain: nos1 (306763853).
Propanoyl-CoA <=> (S)-Methylmalonyl-CoA. ATP + Propanoyl-CoA + HCO3- <=> ADP + Orthophosphate + (S)-Methylmalonyl-CoA (R01859, EC 6.4.1.3). Catalysed by propionyl-CoA carboxylase beta subunit: pccb (306772895).
(S)-Malate <=> Fumarate. (S)-Malate <=> Fumarate + H2O (R01082, EC 4.2.1.2). Catalysed by fumarate hydratase, class II: fh (306759626).
D-Glucose 1-phosphate <=> alpha-D-Glucose 6-phosphate (R00959, EC 5.4.2.2). Catalysed by phosphoglucomutase: LOC306758717 (306758717), pgm1 (306759709).
6-Phospho-D-gluconate <=> D-Ribulose 5-phosphate. 6-Phospho-D-gluconate + NADP+ <=> D-Ribulose 5-phosphate + CO2 + NADPH + H+ (R01528, EC 1.1.1.44). Catalysed by 6-phosphogluconate dehydrogenase: pgd (306755460).
6-Phospho-D-gluconate <=> D-Ribulose 5-phosphate. 6-Phospho-D-gluconate + NAD+ <=> D-Ribulose 5-phosphate + CO2 + NADH + H+ (R10221, EC 1.1.1.343). Catalysed by 6-phosphogluconate dehydrogenase: pgd.
D-Glucose 1-phosphate <=> D-Glucose 6-phosphate (R08639, EC 5.4.2.2). Catalysed by phosphoglucomutase: LOC306758717, pgm1.
D-Glucose 6-phosphate <=> D-Glucose. ATP + D-Glucose <=> ADP + D-Glucose 6-phosphate (R00299, EC 2.7.1.1). Catalysed by hexokinase: hk1 (306759060), LOC306761348 (306761348), hk2 (306764857), LOC306772194 (306772194), LOC306774634 (306774634).
D-Glucono-1,5-lactone <=> D-Gluconic acid. D-Glucono-1,5-lactone + H2O <=> D-Gluconic acid (R01519, EC 3.1.1.17). Catalysed by gluconolactonase: rgn (306774034).
D-Glucose 6-phosphate <=> D-Glucose. D-Glucose 6-phosphate + H2O <=> D-Glucose + Orthophosphate (R00303, EC 3.1.3.9). Catalysed by glucose-6-phosphatase: LOC306766082 (306766082), g6pc1a.2 (306771849), g6pc1a.1 (306771850), g6pc3 (306771927).
D-Glucose 6-phosphate <=> 1D-myo-Inositol 3-phosphate (R07324, EC 5.5.1.4). Catalysed by myo-inositol-1-phosphate synthase: LOC306772215 (306772215).
Succinate <=> Succinyl-CoA. GTP + Succinate + CoA <=> GDP + Orthophosphate + Succinyl-CoA (R00432, EC 6.2.1.4). Catalysed by succinyl-CoA synthetase alpha subunit: suclg1 (306754337); succinyl-CoA synthetase beta subunit: suclg2 (306757555), sucla2 (306766208).
Succinate <=> Succinyl-CoA. ITP + Succinate + CoA <=> IDP + Orthophosphate + Succinyl-CoA (R00727, EC 6.2.1.4). Catalysed by succinyl-CoA synthetase alpha subunit: suclg1; succinyl-CoA synthetase beta subunit: suclg2, sucla2.
L-Threonine <=> 2-Oxobutanoate. L-Threonine <=> 2-Oxobutanoate + Ammonia (R00996, EC 4.3.1.19). Catalysed by threonine dehydratase: LOC306762120.
Cadaverine <=> 5-Aminopentanal. Cadaverine + H2O + Oxygen <=> 5-Aminopentanal + Ammonia + Hydrogen peroxide (R06740, EC 1.4.3.21). Catalysed by primary-amine oxidase: aoc2.
Xanthosine 5'-phosphate <=> Xanthine. Xanthosine 5'-phosphate + Diphosphate <=> Xanthine + 5-Phospho-alpha-D-ribose 1-diphosphate (R02142, EC 2.4.2.8). Catalysed by hypoxanthine phosphoribosyltransferase: hprt1l (306762701), hprt1 (306763660).
Xanthosine 5'-phosphate <=> Xanthosine. Xanthosine 5'-phosphate + H2O <=> Xanthosine + Orthophosphate (R02719, EC 3.1.3.5). Catalysed by 5'-nucleotidase: nt5c2a (306762493), LOC306767050 (306767050), nt5c2l1 (306768023), nt5c1aa (306770035), nt5m (306771350), nt5c2b (306772073), LOC306772323 (306772323).
Ethanol <=> Acetaldehyde. Ethanol + NADP+ <=> Acetaldehyde + NADPH + H+ (R00746, EC 1.1.1.2). Catalysed by alcohol dehydrogenase (NADP+): akr1a1b (306759382), akr1a1a (306764655).
Butanoyl-CoA <=> Crotonoyl-CoA. Butanoyl-CoA + FAD <=> FADH2 + Crotonoyl-CoA (R01175, EC 1.3.3.6). Catalysed by acyl-CoA oxidase: LOC306769469, LOC306769562, acox1.
beta-D-Glucose <=> beta-D-Glucose 6-phosphate. ATP + beta-D-Glucose <=> ADP + beta-D-Glucose 6-phosphate (R01600, EC 2.7.1.1). Catalysed by hexokinase: hk1, LOC306761348, hk2, LOC306772194, LOC306774634.
alpha-D-Glucose <=> alpha-D-Glucose 6-phosphate. ATP + alpha-D-Glucose <=> ADP + alpha-D-Glucose 6-phosphate (R01786, EC 2.7.1.1). Catalysed by hexokinase: hk1, LOC306761348, hk2, LOC306772194, LOC306774634.
(S)-3-Hydroxybutanoyl-CoA <=> Acetoacetyl-CoA. (S)-3-Hydroxybutanoyl-CoA + NAD+ <=> Acetoacetyl-CoA + NADH + H+ (R01975, EC 1.1.1.35). Catalysed by enoyl-CoA hydratase / 3-hydroxyacyl-CoA dehydrogenase / 3,2-trans-enoyl-CoA isomerase: ehhadh (306766949).
Long-chain acyl-CoA <=> Long-chain fatty acid. Long-chain acyl-CoA + H2O <=> Long-chain fatty acid + CoA (R09450, EC 3.1.2.2). Catalysed by acyl-coenzyme A thioesterase 7: acot7 (306754449).
(S)-3-Hydroxybutanoyl-CoA <=> Crotonoyl-CoA. (S)-3-Hydroxybutanoyl-CoA <=> Crotonoyl-CoA + H2O (R03026, EC 4.2.1.17). Catalysed by enoyl-CoA hydratase / 3-hydroxyacyl-CoA dehydrogenase / 3,2-trans-enoyl-CoA isomerase: ehhadh.
5-Phosphoribosylamine <=> 5'-Phosphoribosylglycinamide. ATP + 5-Phosphoribosylamine + Glycine <=> ADP + Orthophosphate + 5'-Phosphoribosylglycinamide (R04144, EC 6.3.4.13). Catalysed by phosphoribosylamine--glycine ligase / phosphoribosylglycinamide formyltransferase / phosphoribosylformylglycinamidine cyclo-ligase: gart (306774212).
5'-Phosphoribosylglycinamide <=> 5'-Phosphoribosyl-N-formylglycinamide. 10-Formyltetrahydrofolate + 5'-Phosphoribosylglycinamide <=> Tetrahydrofolate + 5'-Phosphoribosyl-N-formylglycinamide (R04325, EC 2.1.2.2). Catalysed by phosphoribosylamine--glycine ligase / phosphoribosylglycinamide formyltransferase / phosphoribosylformylglycinamidine cyclo-ligase: gart.
5'-Phosphoribosyl-N-formylglycinamide <=> 2-(Formamido)-N1-(5'-phosphoribosyl)acetamidine. ATP + 5'-Phosphoribosyl-N-formylglycinamide + L-Glutamine + H2O <=> ADP + Orthophosphate + 2-(Formamido)-N1-(5'-phosphoribosyl)acetamidine + L-Glutamate (R04463, EC 6.3.5.3). Catalysed by phosphoribosylformylglycinamidine synthase: pfas (306759944).
2-(Formamido)-N1-(5'-phosphoribosyl)acetamidine <=> Aminoimidazole ribotide. ATP + 2-(Formamido)-N1-(5'-phosphoribosyl)acetamidine <=> ADP + Orthophosphate + Aminoimidazole ribotide (R04208, EC 6.3.3.1). Catalysed by phosphoribosylamine--glycine ligase / phosphoribosylglycinamide formyltransferase / phosphoribosylformylglycinamidine cyclo-ligase: gart.
(2S,3S)-3-Hydroxy-2-methylbutanoyl-CoA <=> 2-Methylacetoacetyl-CoA. (2S,3S)-3-Hydroxy-2-methylbutanoyl-CoA + NAD+ <=> 2-Methylacetoacetyl-CoA + NADH + H+ (R04203, EC 1.1.1.35). Catalysed by enoyl-CoA hydratase / 3-hydroxyacyl-CoA dehydrogenase / 3,2-trans-enoyl-CoA isomerase: ehhadh.
(2S,3S)-3-Hydroxy-2-methylbutanoyl-CoA <=> 2-Methylbut-2-enoyl-CoA. (2S,3S)-3-Hydroxy-2-methylbutanoyl-CoA <=> 2-Methylbut-2-enoyl-CoA + H2O (R04204, EC 4.2.1.17). Catalysed by enoyl-CoA hydratase / 3-hydroxyacyl-CoA dehydrogenase / 3,2-trans-enoyl-CoA isomerase: ehhadh.
1,7-Dimethylxanthine <=> 1,7-Dimethyluric acid. 1,7-Dimethylxanthine + Oxygen + H2O <=> 1,7-Dimethyluric acid + Hydrogen peroxide (R07977, EC 1.17.3.2). Catalysed by xanthine dehydrogenase/oxidase: xdh (306773913).
UDP-glucose <=> D-Glucose 1-phosphate. UDP-glucose + H2O <=> UMP + D-Glucose 1-phosphate (R00287, EC 3.6.1.9). Catalysed by ectonucleotide pyrophosphatase/phosphodiesterase family member 1/3: LOC306769827 (306769827).
D-Fructose <=> D-Fructose 6-phosphate. ATP + D-Fructose <=> ADP + D-Fructose 6-phosphate (R00760, EC 2.7.1.1). Catalysed by hexokinase: hk1, LOC306761348, hk2, LOC306772194, LOC306774634.
(S)-3-Methyl-2-oxopentanoic acid + Enzyme N6-(lipoyl)lysine <=> [Dihydrolipoyllysine-residue (2-methylpropanoyl)transferase] S-(2-methylbutanoyl)dihydrolipoyllysine + CO2 (R04225, EC 1.2.4.4). Catalysed by 2-oxoisovalerate dehydrogenase E1 component subunit alpha: bckdha (306760882).

Name of this pathway: Biosynthesis of secondary metabolites - Telmatherina bonti
KEGG pathway tbt01110
Class: Pathway map
